SRR9205976.asm1 (Gibbons-Lab/2021_microbiome_course_data): Xenobiotic tolerance
Organism: an organism or community that the file does not name
11 reactions and 3 genes.
The model file names no subsystems; reactions are grouped by the subsystem or pathway that their identifiers have in BiGG, VMH, KEGG or MetaCyc, so a group may be only a fragment of its pathway.

1. TNT nitroreductase 4 Hydroxylamino 2 6 dinitrotoluene (TNTR1)
   H+ + 2 Nicotinamide adenine dinucleotide phosphate - reduced + 2 4 6 Trinitrotoluene => 4 Hydroxylamino 2 6 dinitrotoluene + H2O + 2 Nicotinamide adenine dinucleotide phosphate  (cytosol)
   Genes: k141_26_116

2. 2 4 6 dinitrotoluene meisenheimer dihydrideTNT derived hydroxylamines condensation (TNTHAC1)
   4 Hydroxylamino 2 6 dinitrotoluene + 2 4 6 trinitrotoluene Meisenheimer dihydride complex => N N bis 3 5 dinitrotolyl amine + H2O + Nitrite  (cytosol)
   Genes: none (spontaneous)

3. N N bis 3 5 dinitrotolyl  amine extrusion pump (DNTAep)
   N N bis 3 5 dinitrotolyl amine [cytosol] + H+ [periplasm] => N N bis 3 5 dinitrotolyl amine [extracellular space] + H+ [cytosol]
   Genes: k141_25_71 and k141_44_47

4. TNT nitroreductase 4 Hydroxylamino 2 6 dinitrotoluene (TNTR1x)
   H+ + 2 Nicotinamide adenine dinucleotide - reduced + 2 4 6 Trinitrotoluene => 4 Hydroxylamino 2 6 dinitrotoluene + H2O + 2 Nicotinamide adenine dinucleotide  (cytosol)
   Genes: k141_26_116

5. TNT nitroreductase 2 Hydroxylamino 4 6 dinitrotoluene (TNTR2)
   H+ + 2 Nicotinamide adenine dinucleotide phosphate - reduced + 2 4 6 Trinitrotoluene => 2 Hydroxylamino 4 6 dinitrotoluene + H2O + 2 Nicotinamide adenine dinucleotide phosphate  (cytosol)
   Genes: k141_26_116

6. 2 4 6 dinitrotoluene meisenheimer dihydrideTNT derived hydroxylamines condensation (TNTHAC2)
   2 Hydroxylamino 4 6 dinitrotoluene + 2 4 6 trinitrotoluene Meisenheimer dihydride complex => N 2 methyl 3 5 dinitrophenyl 4 methyl 3 5 dinitroaniline + H2O + Nitrite  (cytosol)
   Genes: none (spontaneous)

7. N  2 methyl 3 5 dinitrophenyl  4 methyl 3 5 dinitroaniline extrusion pump (MDNTHAep)
   N 2 methyl 3 5 dinitrophenyl 4 methyl 3 5 dinitroaniline [cytosol] + H+ [periplasm] => N 2 methyl 3 5 dinitrophenyl 4 methyl 3 5 dinitroaniline [extracellular space] + H+ [cytosol]
   Genes: k141_25_71 and k141_44_47

8. TNT nitroreductase 2 Hydroxylamino 4 6 dinitrotoluene (TNTR2x)
   H+ + 2 Nicotinamide adenine dinucleotide - reduced + 2 4 6 Trinitrotoluene => 2 Hydroxylamino 4 6 dinitrotoluene + H2O + 2 Nicotinamide adenine dinucleotide  (cytosol)
   Genes: k141_26_116

9. TNT nitroreductase Meisenheimer monohydride complex forming (TNTR3)
   H+ + Nicotinamide adenine dinucleotide phosphate - reduced + 2 2 4 6 Trinitrotoluene => Nicotinamide adenine dinucleotide phosphate + 2 2 4 6 Trinitrotoluene Meisenheimer monohydride complex  (cytosol)

10. TNT nitroreductase Meisenheimer dihydride complex forming (TNTR4)
   H+ + Nicotinamide adenine dinucleotide phosphate - reduced + 2 2 4 6 Trinitrotoluene Meisenheimer monohydride complex => Nicotinamide adenine dinucleotide phosphate + 2 2 4 6 trinitrotoluene Meisenheimer dihydride complex  (cytosol)

11. 2 4 6 trinitrotoluene extrusion pump (TNTep)
   H+ [periplasm] + 2 4 6 Trinitrotoluene [cytosol] => H+ [cytosol] + 2 4 6 Trinitrotoluene [extracellular space]
   Genes: k141_25_71 and k141_44_47

Genes: k141_25_71, k141_44_47, k141_26_116